Thiamine metabolism in Treponema brennaborense (strain DSM 12168 / CIP 105900 / DD5/3)
Subsystem of Path2Models BMID000000140286, a genome-scale metabolic model of Treponema brennaborense (strain DSM 12168 / CIP 105900 / DD5/3). It holds 7 reactions and 8 genes.
The model assigns no subsystems; reactions are grouped by the KEGG pathway of their KEGG reaction, so a group may be only a fragment of its pathway. Arrows are two-way because the pipeline did not curate directions.

1. ATP:thiamine-diphosphate phosphotransferase, EC 2.7.4.15, 2.7.6.2
   Thiamin triphosphate + ADP <=> ATP + Thiamine diphosphate  (intracellular)
   Genes: Trebr_1372
   KEGG R00616

2. ATP:thiamine diphosphotransferase, EC 2.7.6.2
   H(+) + AMP + Thiamine diphosphate <=> ATP + Thiamine  (intracellular)
   Genes: Trebr_1372
   KEGG R00619

3. Thiamin-triphosphate phosphohydrolase, EC 3.6.1.28
   Thiamin triphosphate + H2O <=> H(+) + Thiamine diphosphate + phosphate  (intracellular)
   Genes: Trebr_1372
   KEGG R00618

4. L-cysteine:[ThiI] sulfurtransferase, EC 2.8.1.7
   L-cysteine zwitterion + [Enzyme]-cysteine <=> L-alanine zwitterion + [Enzyme]-S-sulfanylcysteine  (intracellular)
   Genes: Trebr_1589 or Trebr_1668
   KEGG R07460

5. R07461
   [Enzyme]-S-sulfanylcysteine + C15813 <=> C15814  (intracellular)
   Genes: Trebr_0971
   KEGG R07461

6. 1-Deoxy-D-xylulose-5-phosphate pyruvate-lyase (carboxylating), EC 2.2.1.7
   H(+) + pyruvate + D-glyceraldehyde 3-phosphate <=> CO(2) + 1-deoxy-D-xylulose 5-phosphate(2-)  (intracellular)
   Genes: Trebr_0136 or Trebr_1163 or MetaCyc_GHVD_136_MONOMER or MetaCyc_GHVD_1187_MONOMER
   KEGG R05636

7. 2-(2-carboxy-4-methylthiazol-5-yl)ethyl phosphate isomerase, EC 5.3.99.10
   2-(2-carboxy-4-methylthiazol-5-yl)ethyl phosphate <=> (R,Z)- 2-(2-carboxy-4-methylthiazol-5(2H)-ylidene)ethyl phosphate  (intracellular)
   KEGG R09977

Genes: Trebr_1372, Trebr_0971, Trebr_1589, Trebr_1668, Trebr_0136, Trebr_1163, MetaCyc_GHVD_136_MONOMER, MetaCyc_GHVD_1187_MONOMER